Histidine metabolism in Escherichia coli O8 (strain IAI1)
Subsystem of Path2Models BMID000000140518, a genome-scale metabolic model of Escherichia coli O8 (strain IAI1). It holds 11 reactions and 17 genes.
The model assigns no subsystems; reactions are grouped by the KEGG pathway of their KEGG reaction, so a group may be only a fragment of its pathway. Arrows are two-way because the pipeline did not curate directions.

- ATP + 5-phosphoribosyl diphosphate ⇌ diphosphate(3-) + 1-(5-phospho-D-ribosyl)-ATP in the intracellular. 1-(5-phospho-D-ribosyl)-ATP:diphosphate phospho-alpha-D-ribosyl-transferase (EC 2.4.2.17), encoded by ECIAI1_2089 or MetaCyc_GJ84_2115_MONOMER.
- H(+) + diphosphate(3-) + 1-(5-phosphoribosyl)-5'-AMP ⇌ 1-(5-phospho-D-ribosyl)-ATP + H2O in the intracellular. Phosphoribosyl-ATP pyrophosphohydrolase (EC 3.6.1.31), encoded by ECIAI1_2096 or MetaCyc_GJ84_2122_MONOMER.
- 3-(imidazol-4-yl)-2-oxopropyl phosphate(2-) + L-glutamate ⇌ L-histidinol phosphate(1-) + 2-oxoglutarate in the intracellular. 5-Amino-2-oxopentanoate:2-oxoglutarate aminotransferase (EC 2.6.1.9), encoded by ECIAI1_2091 or MetaCyc_GJ84_2117_MONOMER.
- L-histidinol(1+) + phosphate ⇌ L-histidinol phosphate(1-) + H2O in the intracellular. L-Histidinol-phosphate phosphohydrolase (EC 3.1.3.15), encoded by ECIAI1_2092 or MetaCyc_GJ84_2118_MONOMER.
- 3-(imidazol-4-yl)-2-oxopropyl phosphate(2-) + H2O ⇌ D-erythro-1-(imidazol-4-yl)glycerol 3-phosphate(2-) in the intracellular. D-erythro-1-(Imidazol-4-yl)glycerol 3-phosphate hydro-lyase (EC 4.2.1.19), encoded by ECIAI1_2092 or MetaCyc_GJ84_2118_MONOMER.
- H(+) + D-erythro-1-(imidazol-4-yl)glycerol 3-phosphate(2-) + 5-amino-1-(5-phospho-D-ribosyl)imidazole-4-carboxamide(2-) + L-glutamate ⇌ 5-[(5-phospho-1-deoxy-D-ribulos-1-ylimino)methylamino]-1-(5-phospho-D-ribosyl)imidazole-4-carboxamide + L-glutamine zwitterion in the intracellular. R04558 (EC 2.4.2.-, 4.1.3.-), encoded by ECIAI1_2095 or ECIAI1_2093 or MetaCyc_GJ84_2119_MONOMER or MetaCyc_GJ84_2121_MONOMER.
- 1-(5-phospho-D-ribosyl)-5-[(5-phospho-D-ribosylamino)methylideneamino]imidazole-4-carboxamide(4-) ⇌ 5-[(5-phospho-1-deoxy-D-ribulos-1-ylimino)methylamino]-1-(5-phospho-D-ribosyl)imidazole-4-carboxamide in the intracellular. N-(5'-Phospho-D-ribosylformimino)-5-amino-1- (5''-phospho-D-ribosyl)-4-imidazolecarboxamide ketol-isomerase (EC 5.3.1.16), encoded by ECIAI1_2094 or MetaCyc_GJ84_2120_MONOMER.
- 1-(5-phospho-D-ribosyl)-5-[(5-phospho-D-ribosylamino)methylideneamino]imidazole-4-carboxamide(4-) ⇌ 1-(5-phosphoribosyl)-5'-AMP + H2O in the intracellular. 1-(5-phospho-D-ribosyl)-AMP 1,6-hydrolase (EC 3.5.4.19), encoded by ECIAI1_2096 or MetaCyc_GJ84_2122_MONOMER.
- H2O + L-histidinal + NAD(+) ⇌ 2 H(+) + NADH(2-) + L-histidine zwitterion in the intracellular. L-histidinal:NAD+ oxidoreductase (EC 1.1.1.23), encoded by ECIAI1_2090 or MetaCyc_GJ84_2116_MONOMER.
- H(+) + NADH(2-) + L-histidinal ⇌ L-histidinol(1+) + NAD(+) in the intracellular. L-Histidinol:NAD+ oxidoreductase (EC 1.1.1.23), encoded by ECIAI1_2090 or MetaCyc_GJ84_2116_MONOMER.
- 2 H(+) + NADH(2-) + imidazole-4-acetate ⇌ imidazole-4-acetaldehyde + H2O + NAD(+) in the intracellular. Imidazole acetaldehyde:NAD+ oxidoreductase (EC 1.2.1.3), encoded by MetaCyc_GJ84_1342_MONOMER.